Lactobacillus mucosae strain KHPX11 (Tjmoutinho/Lactobacillus): Taurine and hypotaurine metabolism
Organism: Limosilactobacillus mucosae
3 reactions and 3 genes.
The model file names no subsystems; reactions are grouped by the subsystem or pathway that their identifiers have in BiGG, VMH, KEGG or MetaCyc, so a group may be only a fragment of its pathway.

1. ATP:acetate phosphotransferase, EC 2.7.2.1, 2.7.2.15
   ATP + Acetate ⇌ ADP + Acetylphosphate  (cytosol)
   Genes: 97478_._21_._peg_._215

2. acetyl-CoA:phosphate acetyltransferase, EC 2.3.1.8
   Phosphate + Acetyl-CoA ⇌ CoA + Acetylphosphate  (cytosol)
   Genes: 97478_._21_._peg_._726

3. L-arginine:taurine amidinotransferase, EC 2.1.4.1
   L-Arginine + Taurine ⇌ Ornithine + Taurocyamine  (cytosol)
   Genes: 97478_._21_._peg_._155